# Cardiolipin Biosynthesis CL(i-12:0/i-17:0/a-21:0/18:2(9Z,11Z)) (SMP0052750, PW053658)

Organism: Homo sapiens
Category: Disease

## Description
Cardiolipin (CL) is an important component of the inner mitochondrial membrane where it constitutes about 20% of the total lipid composition. It is essential for the optimal function of numerous enzymes that are involved in mitochondrial energy metabolism. (Wikipedia) Cardiolipin biosynthesis occurs mainly in the mitochondria, but there also exists an alternative synthesis route for CDP-diacylglycerol that takes place in the endoplasmic reticulum. This second route may supplement this pathway. All membrane-localized enzymes are coloured dark green in the image. First, dihydroxyacetone phosphate (or glycerone phosphate) from glycolysis is used by the cytosolic enzyme glycerol-3-phosphate dehydrogenase [NAD(+)] to synthesize sn-glycerol 3-phosphate. Second, the mitochondrial outer membrane enzyme glycerol-3-phosphate acyltransferase esterifies an acyl-group to the sn-1 position of sn-glycerol 3-phosphate to form 1-acyl-sn-glycerol 3-phosphate (lysophosphatidic acid or LPA). Third, the enzyme 1-acyl-sn-glycerol-3-phosphate acyltransferase converts LPA into phosphatidic acid (PA or 1,2-diacyl-sn-glycerol 3-phosphate) by esterifying an acyl-group to the sn-2 position of the glycerol backbone. PA is then transferred to the inner mitochondrial membrane to continue cardiolipin synthesis. Fourth, magnesium-dependent phosphatidate cytidylyltransferase catalyzes the conversion of PA into CDP-diacylglycerol. Fifth, CDP-diacylglycerol--glycerol-3-phosphate 3-phosphatidyltransferase synthesizes phosphatidylglycerophosphate (PGP). Sixth, phosphatidylglycerophosphatase and protein-tyrosine phosphatase dephosphorylates PGP to form phosphatidylglycerol (PG). Last, cardiolipin synthase catalyzes the synthesis of cardiolipin by transferring a phosphatidyl group from a second CDP-diacylglycerol to PG. It requires a divalent metal cation cofactor. Newly synthesized cardiolipins undergo remodeling, a process carried out by the enzyme tafazzin. A mutated tafazzin gene disrupts this post-synthetic remodeling and causes Barth syndrome (BTHS), an X-linked human disease (PMID: 16973164). BTHS patients seem to lack acyl specificity and consequently, many potential cardiolipin species can exist (PMID: 16226238).

## Steps
1. NADH + Dihydroxyacetone phosphate + Hydrogen Ion => NAD + Glycerol 3-phosphate; catalysed by Glycerol-3-phosphate dehydrogenase [NAD(+)], cytoplasmic (GPD1)
2. Isododecanoyl-CoA + Glycerol 3-phosphate => Coenzyme A + LPA(i-12:0/0:0); catalysed by Glycerol-3-phosphate acyltransferase 1, mitochondrial (GPAM)
3. LPA(i-12:0/0:0) + Isoheptadecanoyl-CoA => Coenzyme A + PA(i-12:0/i-17:0); catalysed by 1-acyl-sn-glycerol-3-phosphate acyltransferase epsilon (AGPAT5)
4. Cytidine triphosphate + PA(i-12:0/i-17:0) => CDP-DG(i-12:0/i-17:0) + Pyrophosphate; catalysed by Phosphatidate cytidylyltransferase 2 (CDS2); EC 2.7.7.41
5. CDP-DG(i-12:0/i-17:0) + Glycerol 3-phosphate => Cytidine monophosphate + PGP(i-12:0/i-17:0); catalysed by CDP-diacylglycerol--glycerol-3-phosphate 3-phosphatidyltransferase, mitochondrial (PGS1); EC 2.7.8.5
6. PGP(i-12:0/i-17:0) + Water => PG(i-12:0/i-17:0) + Phosphate; catalysed by Phosphatidylglycerophosphatase and protein-tyrosine phosphatase 1 (PTPMT1)
7. PG(i-12:0/i-17:0) + CDP-DG(a-21:0/18:2(9Z,11Z)) => Cytidine monophosphate + CL(i-12:0/i-17:0/a-21:0/18:2(9Z,11Z)); catalysed by Cardiolipin synthase (CRLS1)

## Linked pathways
Glycolysis via Dihydroxyacetone phosphate

## Proteins
Phosphatidate cytidylyltransferase 2 (CDS2, O95674); Cardiolipin synthase (CRLS1, Q9UJA2); CDP-diacylglycerol--glycerol-3-phosphate 3-phosphatidyltransferase, mitochondrial (PGS1, Q32NB8); Glycerol-3-phosphate acyltransferase 1, mitochondrial (GPAM, Q9HCL2); Glycerol-3-phosphate dehydrogenase [NAD(+)], cytoplasmic (GPD1, P21695); Phosphatidylglycerophosphatase and protein-tyrosine phosphatase 1 (PTPMT1, Q8WUK0); 1-acyl-sn-glycerol-3-phosphate acyltransferase epsilon (AGPAT5, Q9NUQ2)

## Metabolites
CDP-DG(a-21:0/18:2(9Z,11Z)); CDP-DG(i-12:0/i-17:0); CL(i-12:0/i-17:0/a-21:0/18:2(9Z,11Z)); Coenzyme A; Cytidine monophosphate; Cytidine triphosphate; Dihydroxyacetone phosphate; Glycerol 3-phosphate; Hydrogen Ion; Isododecanoyl-CoA; Isoheptadecanoyl-CoA; LPA(i-12:0/0:0); NAD; NADH; PA(i-12:0/i-17:0); PG(i-12:0/i-17:0); PGP(i-12:0/i-17:0); Phosphate; Pyrophosphate; Water

## References
PMID 16678169, PMID 21173190, PMID 22409430, PMID 18238778, PMID 16460752, PMID 24549054, PMID 7772607, PMID 14702039, PMID 17974005